One subsystem of KBase model GCF_000276685.1, a genome-scale metabolic model of Taylorella equigenitalis ATCC 35865: 13 reactions and 9 genes.
The model file names no subsystems; reactions are grouped by the subsystem or pathway that their identifiers have in BiGG, VMH, KEGG or MetaCyc, so a group may be only a fragment of its pathway.

1. 5,6,7,8-tetrahydrobiopterin:NAD+ oxidoreductase, EC 1.5.1.34, 1.6.99.7
   NADH + H+ + Dihydrobiopterin <-> NAD + Tetrahydrobiopterin  (cytosol)
   Genes: KUI_RS03670

2. 5,6,7,8-tetrahydrobiopterin:NADP+ oxidoreductase, EC 1.5.1.34
   NADPH + H+ + Dihydrobiopterin <-> NADP + Tetrahydrobiopterin  (cytosol)
   Genes: KUI_RS03670

3. GTP 8,9-hydrolase, EC 3.5.4.16
   H2O + GTP -> Formamidopyrimidine nucleoside triphosphate  (cytosol)
   Genes: KUI_RS03635 or KUI_RS05365

4. formamidopyrimidine nucleoside triphosphate amidohydrolase, EC 3.5.4.16
   H2O + Formamidopyrimidine nucleoside triphosphate <-> Formate + H+ + 2,5-Diaminopyrimidine nucleoside triphosphate  (cytosol)
   Genes: KUI_RS03635 or KUI_RS05365

5. 2,5-Diaminopyrimidine nucleoside triphosphate mutase, EC 3.5.4.16
   2,5-Diaminopyrimidine nucleoside triphosphate <-> 2,5-Diamino-6-(5'-triphosphoryl-3',4'-trihydroxy-2'-oxopentyl)- amino-4-oxopyrimidine  (cytosol)
   Genes: KUI_RS03635 or KUI_RS05365

6. 2-Amino-4-hydroxy-6-(erythro-1,2,3-trihydroxypropyl) dihydropteridine triphosphate hydrolase, EC 3.5.4.16
   2,5-Diamino-6-(5'-triphosphoryl-3',4'-trihydroxy-2'-oxopentyl)- amino-4-oxopyrimidine -> H2O + 7,8-Dihydroneopterin 3'-triphosphate  (cytosol)
   Genes: KUI_RS03635 or KUI_RS05365

7. 2-Amino-4-hydroxy-6-(erythro-1,2,3-trihydroxypropyl) dihydropteridine triphosphate phosphohydrolase (alkaline optimum), EC 3.1.3.1
   3 H2O + 7,8-Dihydroneopterin 3'-triphosphate -> 3 Phosphate + 3 H+ + Dihydroneopterin  (cytosol)
   Genes: KUI_RS01030 and KUI_RS07205

8. 2-amino-4-hydroxy-6-(D-erythro-1,2,3-trihydroxypropyl)-7,8-dihydropteridine glycolaldehyde-lyase, EC 4.1.2.25
   Dihydroneopterin <-> Glycolaldehyde + 6-hydroxymethyl dihydropterin  (cytosol)
   Genes: KUI_RS01500

9. ATP:2-amino-4-hydroxy-6-hydroxymethyl-7,8-dihydropteridine 6'-pyrophosphotransferase, EC 2.7.6.3
   ATP + 6-hydroxymethyl dihydropterin <-> AMP + H+ + 2-Amino-4-hydroxy-6-hydroxymethyl-7-8-dihydropteridinediphosphate  (cytosol)
   Genes: KUI_RS06250

10. 2-amino-4-hydroxy-6-hydroxymethyl-7,8-dihydropteridine-diphosphate:4-aminobenzoate 2-amino-4-hydroxydihydropteridine-6-methenyltransferase, EC 2.5.1.15
   ABEE + 2-Amino-4-hydroxy-6-hydroxymethyl-7-8-dihydropteridinediphosphate -> PPi + H+ + Dihydropteroate  (cytosol)
   Genes: KUI_RS06095

11. 2-amino-4-hydroxy-6-hydroxymethyl-7,8-dihydropteridine:4-aminobenzoate 2-amino-4-hydroxydihydropteridine-6-methenyltransferase, EC 2.5.1.15
   ABEE + 6-hydroxymethyl dihydropterin <-> H2O + Dihydropteroate  (cytosol)
   Genes: KUI_RS06095

12. 7,8-dihydropteroate:L-glutamate ligase (ADP-forming), EC 6.3.2.12, 6.3.2.17
   ATP + L-Glutamate + Dihydropteroate -> ADP + Phosphate + H+ + Dihydrofolate  (cytosol)
   Genes: KUI_RS03890

13. Tetrahydrofolate:L-glutamate gamma-ligase (ADP-forming), EC 6.3.2.17
   ATP + L-Glutamate + Tetrahydrofolate -> ADP + Phosphate + H+ + THF-L-glutamate  (cytosol)
   Genes: KUI_RS03890

Genes: KUI_RS06095, KUI_RS01500, KUI_RS03635, KUI_RS05365, KUI_RS06250, KUI_RS01030, KUI_RS07205, KUI_RS03670, KUI_RS03890

Subsystem: Folate biosynthesis